AGORA 1.03 Proteus mirabilis ATCC 29906: Glycolysis/gluconeogenesis
Organism: Proteus mirabilis ATCC 29906
28 reactions and 35 genes.

1. alcohol dehydrogenase (ethanol), EC 1.1.1.1, 1.1.1.71
   ethanol + NAD+ <-> acetaldehyde + H+ + NADH  (cytosol)
   Genes: ((g.2021.peg.863 or g.2021.peg.2794)) or ((g.2021.peg.863 or g.2021.peg.2794))

2. Aldehyde Dehydrogenase (Acetaldehyde, NAD), EC 1.2.1.3, 1.2.1.5
   acetaldehyde + H2O + NAD+ -> acetate + 2 H+ + NADH  (cytosol)
   Genes: g.2021.peg.836

3. Acetyl Coenzyme A Synthetase, EC 6.2.1.1
   acetate + ATP + CoA -> Acetyl-CoA + AMP + Diphosphate  (cytosol)
   Genes: 525369.4.peg.1377

4. pyruvate dehydrogenase (dihydrolipoamide) reversible, EC 2.3.1.12, 2.3.1.168
   S-Acetyldihydrolipoamide + CoA <-> Acetyl-CoA + dihydrolipoamide  (cytosol)
   Genes: g.2021.peg.3388

5. pyruvate dehydrogenase (dihydrolipoamide dehydrogenase)
   dihydrolipoamide + NAD+ -> H+ + lipoamide + NADH  (cytosol)
   Genes: ((g.2021.peg.3555)) or ((g.2021.peg.3555))

6. pyruvate dehydrogenase (lipoamide), EC 1.2.4.1
   H+ + lipoamide + pyruvate -> S-Acetyldihydrolipoamide + CO2  (cytosol)

7. Thiamin diphosphate carboxylase
   acetaldehyde + Thiamine diphosphate <-> Hydroxy ethyl Thiamin diphosphate  (cytosol)
   Genes: ((g.2021.peg.87 or g.2021.peg.2088)) or ((g.2021.peg.87 or g.2021.peg.2088))

8. Enolase, EC 4.2.1.11
   D-Glycerate 2-phosphate <-> H2O + Phosphoenolpyruvate  (cytosol)
   Genes: 525369.4.peg.1801

9. Pyruvate Kinase, EC 2.7.1.40
   ADP + H+ + Phosphoenolpyruvate -> ATP + pyruvate  (cytosol)
   Genes: g.2021.peg.884 or g.2021.peg.1965 or g.2021.peg.1631 or g.2021.peg.1867

10. phosphoenolpyruvate synthase, EC 2.7.9.2
   ATP + H2O + pyruvate -> AMP + 2 H+ + Phosphoenolpyruvate + phosphate  (cytosol)
   Genes: g.2021.peg.2777

11. fructose-1-phosphate kinase, EC 2.7.1.56
   ATP + D-Fructose 1-phosphate -> ADP + D-Fructose 1,6-bisphosphate + H+  (cytosol)
   Genes: 525369.4.peg.1061

12. Fructose-Bisphosphate Aldolase, EC 4.1.2.13
   D-Fructose 1,6-bisphosphate <-> Dihydroxyacetone phosphate + Glyceraldehyde 3-phosphate  (cytosol)
   Genes: 525369.4.peg.1775 or 525369.4.peg.509

13. Triose-Phosphate Isomerase, EC 5.3.1.1
   Dihydroxyacetone phosphate <-> Glyceraldehyde 3-phosphate  (cytosol)
   Genes: 525369.4.peg.3000

14. Glyceraldehyde-3-Phosphate Dehydrogenase, EC 1.2.1.12, 1.2.1.59
   Glyceraldehyde 3-phosphate + NAD+ + phosphate <-> 3-Phospho-D-glyceroyl phosphate + H+ + NADH  (cytosol)
   Genes: 525369.4.peg.375

15. Acylphosphatase, EC 3.6.1.7
   3-Phospho-D-glyceroyl phosphate + H2O -> 3-Phospho-D-glycerate + H+ + phosphate  (cytosol)
   Genes: g.2021.peg.999

16. Phosphoglycerate Kinase, EC 2.7.2.3
   3-Phospho-D-glycerate + ATP <-> 3-Phospho-D-glyceroyl phosphate + ADP  (cytosol)
   Genes: 525369.4.peg.1776

17. Phosphoglycerate Mutase, EC 5.4.2.1, 5.4.2.11, 5.4.2.12
   D-Glycerate 2-phosphate <-> 3-Phospho-D-glycerate  (cytosol)
   Genes: 525369.4.peg.1362 or 525369.4.peg.2011

18. Fructose-Bisphosphatase, EC 3.1.3.11
   D-Fructose 1,6-bisphosphate + H2O -> D-Fructose 6-phosphate + phosphate  (cytosol)
   Genes: 525369.4.peg.2857 or 525369.4.peg.395

19. beta-D-Glucose 6-phosphate ketol-isomerase, EC 5.3.1.9
   beta-D-glucose 6-phosphate <-> D-Fructose 6-phosphate  (cytosol)
   Genes: g.2021.peg.1495

20. Phosphofructokinase, EC 2.7.1.11
   ATP + D-Fructose 6-phosphate -> ADP + D-Fructose 1,6-bisphosphate + H+  (cytosol)
   Genes: 525369.4.peg.3002

21. Glucose-6-Phosphate Isomerase, EC 5.3.1.9
   D-Glucose 6-phosphate <-> D-Fructose 6-phosphate  (cytosol)
   Genes: 525369.4.peg.2594

22. aldose 1-epimerase (glucose), reversible
   beta D-glucose <-> D-glucose  (cytosol)
   Genes: g.2021.peg.3471

23. Hexokinase (D-Glucose:ATP), EC 2.7.1.1, 2.7.1.2
   ATP + D-glucose -> ADP + D-Glucose 6-phosphate + H+  (cytosol)

24. alpha-D-Glucose 6-phosphate ketol-isomerase, EC 5.1.3.15, 5.3.1.9
   D-Glucose 6-phosphate <-> beta-D-glucose 6-phosphate  (cytosol)
   Genes: g.2021.peg.1495

25. phosphoglucomutase
   beta D-Glucose 1-phosphate <-> beta-D-glucose 6-phosphate  (cytosol)
   Genes: ((g.2021.peg.502)) or ((g.2021.peg.502))

26. Phosphoglucomutase, EC 5.4.2.2, 5.4.2.5, 5.4.2.8
   D-Glucose 1-phosphate <-> D-Glucose 6-phosphate  (cytosol)
   Genes: ((g.2021.peg.79)) or ((g.2021.peg.502))

27. Phosphoenolpyruvate Carboxykinase (GTP)
   GTP + Oxaloacetate -> CO2 + GDP + Phosphoenolpyruvate  (cytosol)
   Genes: g.2021.peg.2353

28. Phosphofructokinase, EC 2.7.1.11, 2.7.1.144, 2.7.1.56
   ATP + D-Tagatose 6-phosphate -> ADP + H+ + D-Tagatose 1,6-biphosphate  (cytosol)
   Genes: ((g.2021.peg.463)) or ((g.2021.peg.2297)) or ((g.2021.peg.3035))